Path2Models BMID000000142699: Phosphonate and phosphinate metabolism
Organism: Helicobacter pylori Shi112
1 reaction and 1 gene.
The model assigns no subsystems; reactions are grouped by the KEGG pathway of their KEGG reaction, so a group may be only a fragment of its pathway. Arrows are two-way because the pipeline did not curate directions.

1. Phosphonoacetate phosphonohydrolase, EC 3.11.1.2
   H2O + hydrogen phosphonatoacetate(2-) <-> H(+) + acetate + phosphate  (intracellular)
   Genes: HPSH112_02645